Cardiolipin Biosynthesis CL(a-13:0/i-13:0/14:0/20:0) (PW447913)

Organism: Mus musculus
Category: Metabolic
Propagated by homology from PW385807

Description
Cardiolipin (CL) is an important component of the inner mitochondrial membrane where it constitutes about 20% of the total lipid composition. It is essential for the optimal function of numerous enzymes that are involved in mitochondrial energy metabolism (Wikipedia). Cardiolipin biosynthesis occurs mainly in the mitochondria, but there also exists an alternative synthesis route for CDP-diacylglycerol that takes place in the endoplasmic reticulum. This second route may supplement this pathway. All membrane-localized enzymes are coloured dark green in the image. First, dihydroxyacetone phosphate (or glycerone phosphate) from glycolysis is used by the cytosolic enzyme glycerol-3-phosphate dehydrogenase [NAD(+)] to synthesize sn-glycerol 3-phosphate. Second, the mitochondrial outer membrane enzyme glycerol-3-phosphate acyltransferase esterifies an acyl-group to the sn-1 position of sn-glycerol 3-phosphate to form 1-acyl-sn-glycerol 3-phosphate (lysophosphatidic acid or LPA). Third, the enzyme 1-acyl-sn-glycerol-3-phosphate acyltransferase converts LPA into phosphatidic acid (PA or 1,2-diacyl-sn-glycerol 3-phosphate) by esterifying an acyl-group to the sn-2 position of the glycerol backbone. PA is then transferred to the inner mitochondrial membrane to continue cardiolipin synthesis. Fourth, magnesium-dependent phosphatidate cytidylyltransferase catalyzes the conversion of PA into CDP-diacylglycerol. Fifth, CDP-diacylglycerol--glycerol-3-phosphate 3-phosphatidyltransferase synthesizes phosphatidylglycerophosphate (PGP). Sixth, phosphatidylglycerophosphatase and protein-tyrosine phosphatase dephosphorylates PGP to form phosphatidylglycerol (PG). Last, cardiolipin synthase catalyzes the synthesis of cardiolipin by transferring a phosphatidyl group from a second CDP-diacylglycerol to PG. It requires a divalent metal cation cofactor.

Reactions among these elements
1. Dihydroxyacetone phosphate + NADH => Glycerol 3-phosphate + NAD; catalyst: Glycerol-3-phosphate dehydrogenase [NAD(+)], cytoplasmic (Gpd1)
2. Anteisotridecanoyl-CoA + Glycerol 3-phosphate => Coenzyme A + LysoPA(a-13:0/0:0); catalyst: Glycerol-3-phosphate acyltransferase
3. LysoPA(a-13:0/0:0) + Isotridecanoyl-CoA => PA(a-13:0/i-13:0) + Coenzyme A; catalyst: 1-Acyl-sn-glycerol-3-phosphate acyltransferase epsilon
4. Cytidine triphosphate + PA(a-13:0/i-13:0) => Pyrophosphate + CDP-DG(a-13:0/i-13:0); catalyst: Phosphatidate cytidylyltransferase 2
5. CDP-DG(a-13:0/i-13:0) + Glycerol 3-phosphate => PGP(a-13:0/i-13:0) + Cytidine monophosphate; catalyst: CDP-diacylglycerol--glycerol-3-phosphate 3-phosphatidyltransferase, mitochondrial

Proteins
Glycerol-3-phosphate dehydrogenase [NAD(+)], cytoplasmic (Gpd1, P13707); Glycerol-3-phosphate dehydrogenase [NAD(+)], cytoplasmic (Gpd1, Q5DTS5); 1-Acyl-sn-glycerol-3-phosphate acyltransferase epsilon (Agpat5, Q9D1E8); 1-acyl-sn-glycerol-3-phosphate acyltransferase epsilon (Agpat5, Q8CGN6); Phosphatidate cytidylyltransferase 2 (Cds2, Q99L43); Phosphatidate cytidylyltransferase 2 (Cds2, Q6NSU1); CDP-diacylglycerol--glycerol-3-phosphate 3-phosphatidyltransferase, mitochondrial (Pgs1, Q8BHF7); CDP-diacylglycerol--glycerol-3-phosphate 3-phosphatidyltransferase, mitochondrial (Pgs1, Q8R4R7); Phosphatidylglycerophosphatase and protein-tyrosine phosphatase 1 (Ptpmt1, Q66GT5); Phosphatidylglycerophosphatase and protein-tyrosine phosphatase 1 (Ptpmt1, Q9D622); Glycerol-3-phosphate acyltransferase; Cardiolipin synthase

Genes in the diagram
Gpam, Crls1

Metabolites
Anteisotridecanoyl-CoA; CDP-DG(14:0/20:0); CDP-DG(a-13:0/i-13:0); Coenzyme A; Cytidine monophosphate; Cytidine triphosphate; Dihydroxyacetone phosphate; Glycerol 3-phosphate; Hydrogen Ion; Isotridecanoyl-CoA; LysoPA(a-13:0/0:0); NAD; NADH; PA(a-13:0/i-13:0); PG(16:0/16:0); PGP(a-13:0/i-13:0); Phosphate; Pyrophosphate; Water